Histidine metabolism in Salmonella enterica subsp enterica serovar Enteritidis str CDC 2010K 1565
Subsystem of AGORA2 Salmonella enterica subsp enterica serovar Enteritidis str CDC 2010K 1565, a genome-scale metabolic model of Salmonella enterica subsp enterica serovar Enteritidis str CDC 2010K 1565, version 2.01. It holds 17 reactions and 15 genes.

1. ATP phosphoribosyltransferase, EC 2.4.2.17
   ATP + 5-Phospho-alpha-D-ribose 1-diphosphate => Diphosphate + 1-(5-Phosphoribosyl)-ATP  (cytosol)
   Genes: 886719.3.389_1.peg

2. phosphoribosyl-ATP pyrophosphatase, EC 3.6.1.31
   H2O + 1-(5-Phosphoribosyl)-ATP => H+ + Diphosphate + 1-(5-Phosphoribosyl)-AMP  (cytosol)
   Genes: 886719.3.396_5_4.peg

3. phosphoribosyl-AMP cyclohydrolase, EC 3.5.4.19
   H2O + 1-(5-Phosphoribosyl)-AMP => 1-(5-Phosphoribosyl)-5-[(5-phosphoribosylamino)methylideneamino]imidazole-4-carboxamide  (cytosol)
   Genes: 886719.3.396_5_4.peg

4. 1-(5-phosphoribosyl)-5-[(5-phosphoribosylamino)methylideneamino)imidazole-4-carboxamide isomerase, EC 5.3.1.16
   1-(5-Phosphoribosyl)-5-[(5-phosphoribosylamino)methylideneamino]imidazole-4-carboxamide <=> 5-[(5-phospho-1-deoxyribulos-1-ylamino)methylideneamino]-1-(5-phosphoribosyl)imidazole-4-carboxamide  (cytosol)
   Genes: 886719.3.394_6.peg

5. Imidazole-glycerol-3-phosphate synthase, EC 2.4.2.-
   L-glutamine + 5-[(5-phospho-1-deoxyribulos-1-ylamino)methylideneamino]-1-(5-phosphoribosyl)imidazole-4-carboxamide => 5-Amino-1-(5-Phospho-D-ribosyl)imidazole-4-carboxamide + D-erythro-1-(Imidazol-4-yl)glycerol 3-phosphate + L-glutamate + H+  (cytosol)
   Genes: 886719.3.393_7.peg

6. imidazoleglycerol-phosphate dehydratase, EC 4.2.1.19
   D-erythro-1-(Imidazol-4-yl)glycerol 3-phosphate => H2O + 3-(Imidazol-4-yl)-2-oxopropyl phosphate  (cytosol)
   Genes: 886719.3.392_11_8.peg

7. Histidinol-phosphate aminotransferase (EC 2.6.1.9)
   2-Oxoglutarate + L-Histidinol phosphate <=> L-glutamate + 3-(Imidazol-4-yl)-2-oxopropyl phosphate  (cytosol)
   Genes: 886719.3.391_9.peg

8. histidinol-phosphatase, EC 3.1.3.15
   H2O + L-Histidinol phosphate => L-Histidinol + phosphate  (cytosol)
   Genes: 886719.3.392_11_8.peg

9. histidinol dehydrogenase, EC 1.1.1.23
   H2O + L-Histidinol + 2 NAD+ => 3 H+ + L-histidine + 2 NADH  (cytosol)
   Genes: 886719.3.390_15.peg

10. Histidase, EC 4.3.1.3
   L-histidine => Ammonium + Urocanate  (cytosol)
   Genes: SEEE1565_RS39690

11. Urocanase, EC 4.2.1.49
   H2O + Urocanate => 4-Imidazolone-5-propanoate  (cytosol)
   Genes: SEEE1565_RS39695

12. Imidazolonepropionase, EC 3.5.2.7
   4-Imidazolone-5-propanoate + H2O => N-Formimidoyl-L-glutamate + H+  (cytosol)
   Genes: SEEE1565_RS39710

13. formimidoylglutamase, EC 3.5.3.8
   N-Formimidoyl-L-glutamate + H2O + H+ => Formamide + L-glutamate  (cytosol)
   Genes: SEEE1565_RS39705

14. L-histidinol:NAD+ oxidoreductase
   L-Histidinol + NAD+ <=> H+ + L-Histidinal + NADH  (cytosol)
   Genes: SEEE1565_RS25810

15. L-histidinal:NAD+ oxidoreductase
   H2O + L-Histidinal + NAD+ => 2 H+ + L-histidine + NADH  (cytosol)
   Genes: SEEE1565_RS25810

16. Imidazole Acetaldeyde Dehydrogenase, EC 1.2.1.3
   H2O + imidazole-4-acetaldehyde + NAD+ => 2 H+ + imidazol-4-ylacetate + NADH  (cytosol)
   Genes: SEEE1565_RS35035

17. iad[c] amidohydrolase, EC 3.5.1.4
   H2O + Indole-3-acetamide => indole-3-acetate + Ammonium  (cytosol)
   Genes: SEEE1565_RS43750 or SEEE1565_RS45305